# Cardiolipin Biosynthesis CL(14:0/i-14:0/16:0/i-16:0) (SMP0202989, PW204682)

Organism: Homo sapiens
Category: Metabolite Pathway / Metabolic

## Summary
Cardiolipin (CL) is an important component of the inner mitochondrial membrane where it constitutes about 20% of the total lipid composition. It is essential for the optimal function of numerous enzymes that are involved in mitochondrial energy metabolism (Wikipedia). Cardiolipin biosynthesis occurs mainly in the mitochondria, but there also exists an alternative synthesis route for CDP-diacylglycerol that takes place in the endoplasmic reticulum. This second route may supplement this pathway. All membrane-localized enzymes are coloured dark green in the image. First, dihydroxyacetone phosphate (or glycerone phosphate) from glycolysis is used by the cytosolic enzyme glycerol-3-phosphate dehydrogenase [NAD(+)] to synthesize sn-glycerol 3-phosphate. Second, the mitochondrial outer membrane enzyme glycerol-3-phosphate acyltransferase esterifies an acyl-group to the sn-1 position of sn-glycerol 3-phosphate to form 1-acyl-sn-glycerol 3-phosphate (lysophosphatidic acid or LPA). Third, the enzyme 1-acyl-sn-glycerol-3-phosphate acyltransferase converts LPA into phosphatidic acid (PA or 1,2-diacyl-sn-glycerol 3-phosphate) by esterifying an acyl-group to the sn-2 position of the glycerol backbone. PA is then transferred to the inner mitochondrial membrane to continue cardiolipin synthesis. Fourth, magnesium-dependent phosphatidate cytidylyltransferase catalyzes the conversion of PA into CDP-diacylglycerol. Fifth, CDP-diacylglycerol--glycerol-3-phosphate 3-phosphatidyltransferase synthesizes phosphatidylglycerophosphate (PGP). Sixth, phosphatidylglycerophosphatase and protein-tyrosine phosphatase dephosphorylates PGP to form phosphatidylglycerol (PG). Last, cardiolipin synthase catalyzes the synthesis of cardiolipin by transferring a phosphatidyl group from a second CDP-diacylglycerol to PG. It requires a divalent metal cation cofactor.

## Reactions among these elements
1. Dihydroxyacetone phosphate + NADH => Glycerol 3-phosphate + NAD; catalysed by Glycerol-3-phosphate dehydrogenase [NAD(+)], cytoplasmic (GPD1)
2. Tetradecanoyl-CoA  + Glycerol 3-phosphate => Coenzyme A + LysoPA(14:0/0:0); catalysed by Glycerol-3-phosphate acyltransferase (GPAM), glycerol-3-phosphate acyltransferase

## Proteins
Glycerol-3-phosphate dehydrogenase [NAD(+)], cytoplasmic (GPD1, P21695); 1-Acyl-sn-glycerol-3-phosphate acyltransferase epsilon (AGPAT5, Q9NUQ2); Phosphatidate cytidylyltransferase 2 (CDS2, O95674); CDP-diacylglycerol--glycerol-3-phosphate 3-phosphatidyltransferase, mitochondrial (PGS1, Q32NB8); Phosphatidylglycerophosphatase and protein-tyrosine phosphatase 1 (PTPMT1, Q8WUK0); Cardiolipin synthase (CRLS1, Q9UJA2); Glycerol-3-phosphate acyltransferase

## Genes in the diagram
GPAM

## Metabolites
Coenzyme A; Cytidine monophosphate; Cytidine triphosphate; Dihydroxyacetone phosphate; Glycerol 3-phosphate; Hydrogen Ion; Isotetradecanoyl-CoA; LysoPA(14:0/0:0); NAD; NADH; PG(16:0/16:0); Phosphate; Pyrophosphate; Tetradecanoyl-CoA ; Water

## References
PMID 16678169, PMID 21173190, PMID 22409430, PMID 16460752, PMID 24549054, PMID 7772607, PMID 14702039, PMID 17974005